Xylene degradation in Limosilactobacillus reuteri
Subsystem of Lactobacillus reuteri strain An166 (Tjmoutinho/Lactobacillus), a genome-scale metabolic model of Limosilactobacillus reuteri. It holds 3 reactions and 2 genes.
The model file names no subsystems; reactions are grouped by the subsystem or pathway that their identifiers have in BiGG, VMH, KEGG or MetaCyc, so a group may be only a fragment of its pathway.

reaction | equation | compartment | EC | gene rule | PMID
2-Hydroxy-6-oxo-7-methylocta-2,4-dienoate acylhydrolase | H2O + 2-Hydroxy-6-oxo-7-methylocta-2,4-dienoate ⇌ H+ + Oxopent-4-enoate + Isobutyrate | cytosol | 3.7.1.- | 1598_._313_._peg_._152 | -
2-hydroxymuconic semi-aldehyde (m-xylene) | Acetate + H+ + Oxopent-4-enoate ⇌ H2O + 2-Hydroxy-6-oxo-hept-2,4-dienoate | cytosol | 3.7.1.- | 1598_._313_._peg_._152 | -
propanal:NAD+ oxidoreductase (CoA-acylating) | NAD + CoA + Propanal ⇌ NADH + H+ + Propionyl-CoA | cytosol | 1.2.1.-, 1.2.1.87 | 1598_._313_._peg_._171 | -

Genes: 1598_._313_._peg_._152, 1598_._313_._peg_._171